One subsystem of Path2Models BMID000000142074, a genome-scale metabolic model of Chlamydophila psittaci (strain ATCC VR-125 / 6BC): 3 reactions and 3 genes.
The model assigns no subsystems; reactions are grouped by the KEGG pathway of their KEGG reaction, so a group may be only a fragment of its pathway. Arrows are two-way because the pipeline did not curate directions.

- H(+) + ADP + phosphate + UDP-N-acetylmuramoyl-L-alanyl-D-glutamate(4-) ⇌ UDP-N-acetylmuramoyl-L-alaninate(3-) + ATP + D-glutamate in the intracellular. UDP-N-acetylmuramoyl-L-alanine:D-glutamate ligase(ADP-forming) (EC 6.3.2.9), encoded by murD or MetaCyc_GC1A_474_MONOMER.
- L-glutamate ⇌ D-glutamate in the intracellular. glutamate racemase (EC 5.1.1.3), no gene assigned.
- H(+) + UDP-N-acetylmuramoyl-L-alaninate(3-) + ADP + phosphate ⇌ ATP + L-alanine zwitterion + UDP-N-acetyl-alpha-D-muramate in the intracellular. UDP-N-acetylmuramate:L-alanine ligase (ADP-forming) (EC 6.3.2.8), encoded by MetaCyc_GC1A_1002_MONOMER.

Genes: murD, MetaCyc_GC1A_474_MONOMER, MetaCyc_GC1A_1002_MONOMER

Subsystem: D-Glutamine and D-glutamate metabolism